Path2Models BMID000000142255: Inositol phosphate metabolism
Organism: Helicobacter pylori (strain Cuz20)
1 reaction and 1 gene.
The model assigns no subsystems; reactions are grouped by the KEGG pathway of their KEGG reaction, so a group may be only a fragment of its pathway. Arrows are two-way because the pipeline did not curate directions.

1. D-glyceraldehyde-3-phosphate aldose-ketose-isomerase, EC 5.3.1.1
   glycerone phosphate <=> D-glyceraldehyde 3-phosphate  (intracellular)
   Genes: HPCU_00940
   KEGG R01015